Heme synthesis in Enterococcus faecalis 62
Subsystem of AGORA2 Enterococcus faecalis 62, a genome-scale metabolic model of Enterococcus faecalis 62, version 2.01. It holds 7 reactions and 2 genes.

1. Ferrochelatase, Cytosol
   Fe2+ + Protoporphyrin → 2 proton + Protoheme  (cytosol)
   Genes: EF62_RS12050

2. glutamate-1-semialdehyde aminotransferase, EC 5.4.3.8
   L-Glutamate 1-semialdehyde ⇌ 5-Amino-4-oxopentanoate  (cytosol)

3. Porphobilinogen Synthase, EC 4.2.1.24
   2 5-Amino-4-oxopentanoate → 2 Water + proton + Porphobilinogen  (cytosol)

4. Hydroxymethylbilane Synthase, EC 2.5.1.61, 4.3.1.8
   Water + 4 Porphobilinogen → Hydroxymethylbilane + 4 Ammonium  (cytosol)

5. Uroporphyrinogen-Iii Synthase, EC 4.2.1.75
   Hydroxymethylbilane → Water + Uroporphyrinogen III  (cytosol)

6. Uroporphyrinogen Decarboxylase (Uroporphyrinogen Iii), EC 4.1.1.37
   4 proton + Uroporphyrinogen III → 4 Carbon dioxide + Coproporphyrinogen III  (cytosol)

7. Coproporphyrinogen Oxidase (O2 Required), EC 1.3.3.3
   Coproporphyrinogen III + 2 proton + O2 → 2 Carbon dioxide + 2 Water + Protoporphyrinogen IX  (cytosol)
   Genes: EF62_RS08915

Genes: EF62_RS08915, EF62_RS12050